Selenocompound metabolism in Streptococcus pneumoniae serotype 1 (strain INV104)
Subsystem of Path2Models BMID000000142242, a genome-scale metabolic model of Streptococcus pneumoniae serotype 1 (strain INV104). It holds 9 reactions and 7 genes.
The model assigns no subsystems; reactions are grouped by the KEGG pathway of their KEGG reaction, so a group may be only a fragment of its pathway. Arrows are two-way because the pipeline did not curate directions.

- 2 H(+) + 3 H2O + 3 NADP(+) + hydrogen selenide ⇌ 5 H(+) + selenous acid + 3 NADPH in the intracellular. Hydrogen selenide:NADP+ oxidoreductase (EC 1.8.1.2, 1.8.1.9), encoded by INV104_12400 or INV104_13350.
- diphosphate(3-) + AMP + Sem-tRNA(Met) ⇌ L-selenomethionine + ATP + tRNA(Met) in the intracellular. Selenomethionine:tRNAMet ligase (AMP-forming) (EC 6.1.1.10), encoded by INV104_06570.
- 5 H(+) + L-selenomethionine + tetrahydropteroyltri-L-glutamate(4-) ⇌ 5 H(+) + selenohomocysteine + 5-methyltetrahydropteroyltri-L-glutamate(4-) in the intracellular. 5-methyltetrahydropteroyltri-L-glutamate:L-selenohomocysteine Se-methyltransferase (EC 2.1.1.13, 2.1.1.14), encoded by INV104_04880.
- 2 H(+) + NH4(+) + pyruvate + selenohomocysteine ⇌ 2 H(+) + L-selenocystathionine + H2O in the intracellular. Selenocystathionine L-homocysteine-lyase (deaminating) (EC 4.4.1.8), encoded by INV104_12970.
- H(+) + O-phosphonato-L-homoserine(2-) + L-selenocysteine zwitterion ⇌ H(+) + L-selenocystathionine + phosphate in the intracellular. O-phosphorylhomoserine:selenocysteine Se-(3-amino-3-carboxypropyl)transferase (EC 2.5.1.-, 2.5.1.48), encoded by INV104_12980.
- H(+) + L-selenocystathionine + succinate(2-) ⇌ L-selenocysteine zwitterion + O-succinyl-L-homoserinate(1-) in the intracellular. O4-succinyl-L-homoserine:L-selenocysteine Se-(3-amino-3-carboxypropyl)transferase (EC 2.5.1.48), encoded by INV104_12980.
- H(+) + L-alanine zwitterion + an oxidized electron acceptor + hydrogen selenide ⇌ AH2 + L-selenocysteine zwitterion in the intracellular. L-selenocysteine selenide-lyase (L-alanine-forming) (EC 4.4.1.16), encoded by INV104_07180.
- H2O + Se-methyl-L-selenocysteine zwitterion ⇌ NH4(+) + pyruvate + methylselenol in the intracellular. Se-methyl-L-selenocysteine methaneselenol-lyase (deaminating; pyruvate-forming) (EC 4.4.1.16), encoded by INV104_07180.
- 2 H2O + 2 NADP(+) + methylselenol ⇌ 2 H(+) + Methylselenic acid + 2 NADPH in the intracellular. methaneselenol:NADP+ oxidoreductase (EC 1.8.1.9), encoded by INV104_12400 or INV104_13350.

Genes: INV104_12400, INV104_13350, INV104_06570, INV104_12980, INV104_07180, INV104_12970, INV104_04880